Serotonin and melatonin biosynthesis in Homo sapiens
Subsystem of HT29 (SysBioChalmers/EnzymeConstrained_humanModels), a genome-scale metabolic model of Homo sapiens. It holds 7 reactions and 13 genes.

reaction | equation | compartment | EC | gene rule | PMID
HMR_4537 | O2 + tetrahydrobiopterin + tryptophan -> 4alpha-hydroxytetrahydrobiopterin + 5-hydroxy-L-tryptophan | cytosol | 1.14.16.4 | TPH1 | -
HMR_4545 | 5-hydroxy-L-tryptophan + H+ -> CO2 + serotonin | cytosol | 4.1.1.28 | DDC | 11513473
HMR_4558 | H2O + O2 + serotonin -> 5-hydroxyindoleacetaldehyde + H+ + H2O2 + NH3 | cytosol | 1.4.3.4 | MAOB or MAOA | -
HMR_4559 | 5-hydroxyindoleacetaldehyde + H2O + NAD+ -> 5-hydroxyindoleacetate + 2 H+ + NADH | cytosol | 1.2.1.3 | ALDH3A2 or ALDH2 or ALDH1B1 or ALDH9A1 or ALDH7A1 | 8155713, 8605195
HMR_4561 | 5-hydroxyindoleacetaldehyde + H+ + NADPH <-> 5-hydroxytryptophol + NADP+ | cytosol | 1.1.1.1 | ADH5 | 10336614
HMR_4563 | 5-hydroxytryptophol + SAM -> 5-methoxytryptophol + H+ + SAH | cytosol | 2.1.1.6 | COMT or LRRC51 | 7743212, 11821057
HMR_4548 | 6-hydroxymelatonin + H+ <-> hydroxide + melatonin | cytosol | 1.14.14.1 | CYP1B1 | 12044950